# Cardiolipin Biosynthesis CL(12:0/i-14:0/i-21:0/22:0) (SMP0268249)

Organism: Mus musculus
Category: Metabolite Pathway / Metabolic

## Description
Cardiolipin (CL) is an important component of the inner mitochondrial membrane where it constitutes about 20% of the total lipid composition. It is essential for the optimal function of numerous enzymes that are involved in mitochondrial energy metabolism (Wikipedia). Cardiolipin biosynthesis occurs mainly in the mitochondria, but there also exists an alternative synthesis route for CDP-diacylglycerol that takes place in the endoplasmic reticulum. This second route may supplement this pathway. All membrane-localized enzymes are coloured dark green in the image. First, dihydroxyacetone phosphate (or glycerone phosphate) from glycolysis is used by the cytosolic enzyme glycerol-3-phosphate dehydrogenase [NAD(+)] to synthesize sn-glycerol 3-phosphate. Second, the mitochondrial outer membrane enzyme glycerol-3-phosphate acyltransferase esterifies an acyl-group to the sn-1 position of sn-glycerol 3-phosphate to form 1-acyl-sn-glycerol 3-phosphate (lysophosphatidic acid or LPA). Third, the enzyme 1-acyl-sn-glycerol-3-phosphate acyltransferase converts LPA into phosphatidic acid (PA or 1,2-diacyl-sn-glycerol 3-phosphate) by esterifying an acyl-group to the sn-2 position of the glycerol backbone. PA is then transferred to the inner mitochondrial membrane to continue cardiolipin synthesis. Fourth, magnesium-dependent phosphatidate cytidylyltransferase catalyzes the conversion of PA into CDP-diacylglycerol. Fifth, CDP-diacylglycerol--glycerol-3-phosphate 3-phosphatidyltransferase synthesizes phosphatidylglycerophosphate (PGP). Sixth, phosphatidylglycerophosphatase and protein-tyrosine phosphatase dephosphorylates PGP to form phosphatidylglycerol (PG). Last, cardiolipin synthase catalyzes the synthesis of cardiolipin by transferring a phosphatidyl group from a second CDP-diacylglycerol to PG. It requires a divalent metal cation cofactor.

## References
PMID 3027100, PMID 3755721, PMID 3015943, PMID 1721057, PMID 16682971, PMID 16141072